One subsystem of CC (cumbof/muODE), a genome-scale metabolic model of an organism or community that the file does not name: 12 reactions and 2 genes.

1. methionine aminotransferase, EC 2.6.1.1, 2.6.1.57, 2.6.1.5, 2.6.1.27
   L-Tyrosine + 4-methylthio 2-oxobutyrate <-> L-Methionine + p-hydroxyphenylpyruvate  (cytosol)
   Genes: CP102277_1_1077 or CP102277_1_1324

2. 2-keto-4-methylthiobutyrate transamination, EC 2.6.1.1, 2.6.1.57, 2.6.1.27
   L-Glutamate + 4-methylthio 2-oxobutyrate <-> 2-Oxoglutarate + L-Methionine  (cytosol)
   Genes: CP102277_1_1077 or CP102277_1_1324

3. L-Aspartate:2-oxoglutarate aminotransferase, EC 2.6.1.1, 2.6.1.57, 2.6.1.27
   2-Oxoglutarate + L-Aspartate <-> L-Glutamate + Oxaloacetate  (cytosol)
   Genes: CP102277_1_1077 or CP102277_1_1324

4. L-Tryptophan:2-oxoglutarate aminotransferase, EC 2.6.1.1, 2.6.1.57, 2.6.1.27
   2-Oxoglutarate + L-Tryptophan <-> L-Glutamate + Indolepyruvate  (cytosol)
   Genes: CP102277_1_1077 or CP102277_1_1324

5. L-Phenylalanine:2-oxoglutarate aminotransferase, EC 2.6.1.1, 2.6.1.57, 2.6.1.27
   2-Oxoglutarate + L-Phenylalanine <-> L-Glutamate + Phenylpyruvate  (cytosol)
   Genes: CP102277_1_1077 or CP102277_1_1324

6. L-Tyrosine:2-oxoglutarate aminotransferase, EC 2.6.1.1, 2.6.1.57, 2.6.1.27
   2-Oxoglutarate + L-Tyrosine <-> L-Glutamate + p-hydroxyphenylpyruvate  (cytosol)
   Genes: CP102277_1_1077 or CP102277_1_1324

7. L-Cysteine:2-oxoglutarate aminotransferase, EC 2.6.1.1, 2.6.1.57, 2.6.1.27
   2-Oxoglutarate + L-Cysteine <-> L-Glutamate + Mercaptopyruvate  (cytosol)
   Genes: CP102277_1_1077 or CP102277_1_1324

8. L-Cysteate:2-oxoglutarate aminotransferase, EC 2.6.1.1, 2.6.1.57, 2.6.1.27
   2-Oxoglutarate + L-Cysteate <-> L-Glutamate + 3-Sulfopyruvate  (cytosol)
   Genes: CP102277_1_1077 or CP102277_1_1324

9. 3-Sulfino-L-alanine:2-oxoglutarate aminotransferase, EC 2.6.1.1, 2.6.1.57, 2.6.1.27
   2-Oxoglutarate + 3-Sulfinoalanine <-> L-Glutamate + 3-Sulfinopyruvate  (cytosol)
   Genes: CP102277_1_1077 or CP102277_1_1324

10. 5-Hydroxy-L-tryptophan:2-oxoglutarate aminotransferase, EC 2.6.1.1, 2.6.1.57, 2.6.1.27
   2-Oxoglutarate + 5-Hydroxy-L-tryptophan <-> L-Glutamate + 5-Hydroxyindolepyruvate  (cytosol)
   Genes: CP102277_1_1077 or CP102277_1_1324

11. L-erythro-4-Hydroxyglutamate:2-oxoglutarate aminotransferase, EC 2.6.1.1, 2.6.1.57, 2.6.1.27
   2-Oxoglutarate + (2S,4R)-2-amino-4-hydroxypentanedioate <-> L-Glutamate + (2R)-2-hydroxy-4-oxopentanedioate  (cytosol)
   Genes: CP102277_1_1077 or CP102277_1_1324

12. L-arogenate:2-oxoglutarate aminotransferase, EC 2.6.1.1, 2.6.1.57, 2.6.1.27
   Oxaloacetate + Pretyrosine <-> L-Aspartate + Prephenate  (cytosol)
   Genes: CP102277_1_1077 or CP102277_1_1324

Genes: CP102277_1_1077, CP102277_1_1324

Subsystem: L-tyrosine degradation I